KBase model GCF_001685435.2: Oxidative Phosphorylation
Organism: Salimicrobium jeotgali
8 reactions and 10 genes.
The model file names no subsystems; reactions are grouped by the subsystem or pathway that their identifiers have in BiGG, VMH, KEGG or MetaCyc, so a group may be only a fragment of its pathway.

1. hydrogenase (ubiquinone-8: 2 protons), EC 1.18.99.1
   2 H+ [cytosol] + H2 [cytosol] + Ubiquinone-8 [cytosol] -> 2 H+ [extracellular space] + Ubiquinol-8 [cytosol]
   Genes: AAV35_RS07825

2. succinate dehyrdogenase
   FADH2 + Ubiquinone-8 -> FAD + H+ + Ubiquinol-8  (cytosol)
   Genes: (AAV35_RS04930 and AAV35_RS04935) or AAV35_RS04925

3. quinone reductase, EC 1.6.5.2, 1.6.5.3
   NADH + H+ + 2-Demethylmenaquinone 8 -> NAD + 2-Demethylmenaquinol 8  (cytosol)
   Genes: AAV35_RS12025 and AAV35_RS10465 and AAV35_RS04000

4. lactate oxidation, EC 1.1.2.3
   L-Lactate + Ubiquinone-8 -> Pyruvate + Ubiquinol-8  (cytosol)
   Genes: AAV35_RS05635

5. NADH dehydrogenase (menaquinone-8 & 0 protons), EC 1.6.5.3
   NADH + H+ + Menaquinone 8 -> NAD + Menaquinol 8  (cytosol)
   Genes: AAV35_RS12025 and AAV35_RS10465 and AAV35_RS04000

6. cytochrome oxidase bd (menaquinol-8: 2 protons)
   0.5 O2 [cytosol] + 2 H+ [cytosol] + Menaquinol 8 [cytosol] -> H2O [cytosol] + 2 H+ [extracellular space] + Menaquinone 8 [cytosol]
   Genes: AAV35_RS07825 or AAV35_RS07820 or AAV35_RS04925

7. glycerol-3-phosphate dehydrogenase (menaquinone-8), EC 1.1.99.5
   Glycerol-3-phosphate + Menaquinone 8 -> Glycerone-phosphate + Menaquinol 8  (cytosol)
   Genes: AAV35_RS03430

8. L-Lactate dehydrogenase (menaquinone), EC 1.1.2.3
   L-Lactate + Menaquinone 8 -> Pyruvate + Menaquinol 8  (cytosol)
   Genes: AAV35_RS05635